One subsystem of Mergem of iABA974 (mergem v1.1.0) (AzizBenA/iABA974_SoF1_GEM), a genome-scale metabolic model of an organism or community that the file does not name: 6 reactions and 8 genes.
The model file names no subsystems; reactions are grouped by the subsystem or pathway that their identifiers have in BiGG, VMH, KEGG or MetaCyc, so a group may be only a fragment of its pathway.

reaction | equation | compartment | EC | gene rule | PMID
Hydrogen peroxide reductase (thioredoxin) | Hydrogen peroxide + Reduced thioredoxin → 2 H2O + Oxidized thioredoxin | cytosol | 1.11.1.15, 1.11.1.16 | AAFOLC_06665 or AAFOLC_06860 or AAFOLC_18240 or (AAFOLC_05110 and AAFOLC_17310) or (AAFOLC_06665 and AAFOLC_06860) or (AAFOLC_06860 and AAFOLC_17310) or (AAFOLC_17310 and AAFOLC_18240) | -
Glycine-cleavage complex | GcvH N6-(lipoyl)lysine + Glycine + H+ → CO2 + S-Aminomethyldihydrolipoylprotein (gcvH) | cytosol | - | AAFOLC_02455 and AAFOLC_02470 | -
Glycine cleavage complex | S-Aminomethyldihydrolipoylprotein (gcvH) + 5,6,7,8-Tetrahydrofolate → Dihydrolipolprotein (gcvH) + 5,10-Methylenetetrahydrofolate + Ammonium | cytosol | - | AAFOLC_02455 | -
Glycine-cleavage complex | Dihydrolipolprotein (gcvH) + NAD+ ⇌ GcvH N6-(lipoyl)lysine + H+ + NADH | cytosol | - | AAFOLC_02455 | -
GcvH-L complex ADP ribosylation | N-Lipoyl gcvh-L protein + NAD+ + H+ → N-Lipoyl ADP-ribose gcvh-L protein + Nicotinamide | cytosol | - | - | -
GcvH-L complex reverse ADP ribosylation | N-Lipoyl ADP-ribose gcvh-L protein + H2O → ADPribose + N-Lipoyl gcvh-L protein + 2 H+ | cytosol | - | AAFOLC_03355 | -

Genes: AAFOLC_02455, AAFOLC_02470, AAFOLC_03355, AAFOLC_06665, AAFOLC_06860, AAFOLC_18240, AAFOLC_05110, AAFOLC_17310

Subsystem: Cofactor and Prosthetic Group Metabolism